Pathway: Ribosome biogenesis in eukaryotes - Halomonas sp. SF2003
KEGG pathway haf03008
Organism: Halomonas sp. SF2003 (Prokaryotes > Bacteria > other Gammaproteobacteria > Halomonas)
Derived from the reference map by orthology, which does not show that the pathway is active here.
Class: Genetic Information Processing > Translation

Genes
  C8233_06455: ribonuclease III [K03685; EC 3.1.26.3]
  C8233_05770: oligoribonuclease [K13288; EC 3.1.-.-]
  C8233_01030: serine protein kinase RIO [K07178; EC 2.7.11.1]
